Plastoquinone biosynthesis in an organism or community that the file does not name
Subsystem of Model Exported from COBRA Toolbox (emilpaulitz/PCM), a genome-scale metabolic model of an organism or community that the file does not name. It holds 16 reactions and 10 genes.

1. L-tyrosine:2-oxoglutarate aminotransferase (R00734_EXP_1), EC 2.6.1.1, 2.6.1.9
   alpha-Ketoglutarate, 2-Oxoglutarate + H+, proton + L-Tyrosine + 0.00417876 prot_P0DI07 => Glutamate + 3-(4-Hydroxyphenyl)pyruvate  (chloroplast)
   Genes: At1g71920

2. L-tyrosine:2-oxoglutarate aminotransferase (reversible) (R00734_REV_EXP_1), EC 2.6.1.1, 2.6.1.9
   Glutamate + 3-(4-Hydroxyphenyl)pyruvate + 0.0225682 prot_P0DI07 => alpha-Ketoglutarate, 2-Oxoglutarate + H+, proton + L-Tyrosine  (chloroplast)
   Genes: At1g71920

3. L-tyrosine:2-oxoglutarate aminotransferase (R00734_EXP_2), EC 2.6.1.1, 2.6.1.9
   alpha-Ketoglutarate, 2-Oxoglutarate + H+, proton + L-Tyrosine + 0.00456989 prot_Q9SIE1 => Glutamate + 3-(4-Hydroxyphenyl)pyruvate  (chloroplast)
   Genes: At2g22250

4. L-tyrosine:2-oxoglutarate aminotransferase (reversible) (R00734_REV_EXP_2), EC 2.6.1.1, 2.6.1.9
   Glutamate + 3-(4-Hydroxyphenyl)pyruvate + 0.0246806 prot_Q9SIE1 => alpha-Ketoglutarate, 2-Oxoglutarate + H+, proton + L-Tyrosine  (chloroplast)
   Genes: At2g22250

5. L-tyrosine:2-oxoglutarate aminotransferase (R00734_EXP_3), EC 2.6.1.1, 2.6.1.9
   alpha-Ketoglutarate, 2-Oxoglutarate + H+, proton + L-Tyrosine + 0.00446514 prot_P46248 => Glutamate + 3-(4-Hydroxyphenyl)pyruvate  (chloroplast)
   Genes: At4g31990

6. L-tyrosine:2-oxoglutarate aminotransferase (reversible) (R00734_REV_EXP_3), EC 2.6.1.1, 2.6.1.9
   Glutamate + 3-(4-Hydroxyphenyl)pyruvate + 0.0241149 prot_P46248 => alpha-Ketoglutarate, 2-Oxoglutarate + H+, proton + L-Tyrosine  (chloroplast)
   Genes: At4g31990

7. L-tyrosine:2-oxoglutarate aminotransferase (R00734_EXP_4), EC 2.6.1.1, 2.6.1.9
   alpha-Ketoglutarate, 2-Oxoglutarate + H+, proton + L-Tyrosine + 0.00417876 prot_B9DHD3 => Glutamate + 3-(4-Hydroxyphenyl)pyruvate  (chloroplast)
   Genes: At5g10330

8. L-tyrosine:2-oxoglutarate aminotransferase (reversible) (R00734_REV_EXP_4), EC 2.6.1.1, 2.6.1.9
   Glutamate + 3-(4-Hydroxyphenyl)pyruvate + 0.0225682 prot_B9DHD3 => alpha-Ketoglutarate, 2-Oxoglutarate + H+, proton + L-Tyrosine  (chloroplast)
   Genes: At5g10330

9. L-tyrosine:2-oxoglutarate aminotransferase (R00734_EXP_5), EC 2.6.1.1, 2.6.1.9
   alpha-Ketoglutarate, 2-Oxoglutarate + H+, proton + L-Tyrosine + 0.00438656 prot_P46644 => Glutamate + 3-(4-Hydroxyphenyl)pyruvate  (chloroplast)
   Genes: At5g11520

10. L-tyrosine:2-oxoglutarate aminotransferase (reversible) (R00734_REV_EXP_5), EC 2.6.1.1, 2.6.1.9
   Glutamate + 3-(4-Hydroxyphenyl)pyruvate + 0.0236905 prot_P46644 => alpha-Ketoglutarate, 2-Oxoglutarate + H+, proton + L-Tyrosine  (chloroplast)
   Genes: At5g11520

11. all-trans-nonaprenyl-diphosphate:homogentisate nonaprenyltransferase (decarboxylating); 2.5.1.117 (reversible) (R08782_REV)
   Diphosphate, Pyrophosphate + 3 H+, proton + 2-Methyl-6-solanyl-1,4-benzoquinol + CO2, carbon dioxide + 38.1419 prot_Q1ACB3 => Homogentisate + all-trans-Nonaprenyl diphosphate  (chloroplast)
   Genes: At3g11945

12. all-trans-nonaprenyl-diphosphate:homogentisate nonaprenyltransferase (decarboxylating); 2.5.1.117 (R08782)
   Homogentisate + all-trans-Nonaprenyl diphosphate + 2.91902 prot_Q1ACB3 => Diphosphate, Pyrophosphate + 3 H+, proton + 2-Methyl-6-solanyl-1,4-benzoquinol + CO2, carbon dioxide  (chloroplast)
   Genes: At3g11945

13. geranylgeranyl-diphosphate:isopentenyl-diphosphate transtransferase (adding 5 isopentenyl units; 2.5.1.85 (R09251_EXP_1)
   3 H+, proton + 5 [PR0101] Isopentenyl_diphosphate + Geranylgeranyl_diphosphate + 0.430649 prot_Q76FS5 => 5 Diphosphate, Pyrophosphate + all-trans-Nonaprenyl diphosphate  (chloroplast)
   Genes: At1g17050

14. geranylgeranyl-diphosphate:isopentenyl-diphosphate transtransferase (adding 5 isopentenyl units; 2.5.1.85 (R09251_EXP_2)
   3 H+, proton + 5 [PR0101] Isopentenyl_diphosphate + Geranylgeranyl_diphosphate + 0.4159 prot_Q8S948 => 5 Diphosphate, Pyrophosphate + all-trans-Nonaprenyl diphosphate  (chloroplast)
   Genes: At1g78510

15. S-adenosyl-L-methionine:2-methyl-6-solanyl-1,4-benzoquinol C3-methyltransferase (R10709), EC 2.1.1.295
   2-Methyl-6-solanyl-1,4-benzoquinol + S-Adenosylmethionine + 0.150496 prot_Q9LY74 => H+, proton + Plastoquinol-9 + Adenosylhomocysteine  (chloroplast)
   Genes: At3g63410

16. 4-hydroxyphenylpyruvate:oxygen oxidoreductase (hydroxylating,decarboxylating); 1.13.11.27 (R02521)
   O2, oxygen + 3-(4-Hydroxyphenyl)pyruvate + 7.53333 prot_P93836 => Homogentisate + CO2, carbon dioxide  (chloroplast)
   Genes: At1g06570

Genes: At1g71920, At2g22250, At4g31990, At5g10330, At5g11520, At1g06570, At3g11945, At1g17050, At1g78510, At3g63410